One subsystem of Path2Models BMID000000142706, a genome-scale metabolic model of Lactococcus lactis subsp. lactis (strain CV56): 7 reactions and 6 genes.
The model assigns no subsystems; reactions are grouped by the KEGG pathway of their KEGG reaction, so a group may be only a fragment of its pathway. Arrows are two-way because the pipeline did not curate directions.

1. D-Ribulose-5-phosphate 3-epimerase, EC 5.1.3.1
   D-xylulose 5-phosphate(2-) ⇌ D-ribulose 5-phosphate(2-)  (intracellular)
   Genes: CVCAS_1924

2. ATP:D-xylulose 5-phosphotransferase, EC 2.7.1.17
   H(+) + D-xylulose 5-phosphate(2-) + ADP ⇌ ATP + D-Xylulose  (intracellular)
   Genes: CVCAS_1413

3. UTP:alpha-D-glucose-1-phosphate uridylyltransferase, EC 2.7.7.9
   H(+) + diphosphate(3-) + UDP-D-glucose(2-) ⇌ H(+) + UTP (3-) + alpha-D-glucose 1-phosphate(2-)  (intracellular)
   Genes: CVCAS_1306

4. D-glucuronate aldose-ketose-isomerase, EC 5.3.1.12
   D-glucopyranuronate ⇌ D-fructuronate  (intracellular)
   Genes: CVCAS_1536

5. D-Mannonate:NAD+ 5-oxidoreductase, EC 1.1.1.57
   H(+) + NADH(2-) + D-fructuronate ⇌ D-mannonate + NAD(+)  (intracellular)
   Genes: CVCAS_1541

6. D-mannonate hydro-lyase, EC 4.2.1.8
   H2O + 2-dehydro-3-deoxy-D-gluconate ⇌ D-mannonate  (intracellular)
   Genes: CVCAS_1539

7. D-Galacturonate aldose-ketose-isomerase, EC 5.3.1.12
   D-Tagaturonate ⇌ alpha-D-galacturonate  (intracellular)
   Genes: CVCAS_1536

Genes: CVCAS_1924, CVCAS_1413, CVCAS_1306, CVCAS_1536, CVCAS_1541, CVCAS_1539

Subsystem: Pentose and glucuronate interconversions